noradrenaline and adrenaline degradation in Oribacterium sp. P6A1
Subsystem of Oribacterium_sp._P6A1_[OrispP6A1_FD]-draft (thh32/MiMiC2), a genome-scale metabolic model of Oribacterium sp. P6A1. It holds 23 reactions and 4 genes.

- NAD + Ethanol <-> H+ + NADH + Acetaldehyde in the cytosol. Ethanol:NAD+ oxidoreductase (EC 1.1.1.1), encoded by scaffold00002_304490_305689.
- NAD + Glycerol <-> H+ + NADH + D-Glyceraldehyde in the cytosol. Glycerol:NAD+ oxidoreductase (EC 1.1.1.1), encoded by scaffold00002_304490_305689.
- NAD + Retinol <-> H+ + NADH + Retinal in the cytosol. Retinol:NAD+ oxidoreductase (EC 1.1.1.1), encoded by scaffold00002_304490_305689.
- H+ + NADH + Propanal <-> NAD + Optal in the cytosol. Propane-1,3-diol:NAD+ 1-oxidoreductase (EC 1.1.1.202), encoded by scaffold00002_304490_305689 or scaffold00005_174787_173747 or scaffold00017_24670_23612.
- H2O + O2 + Tyramine -> NH3 + H2O2 + 4-Hydroxyphenylacetaldehyde in the cytosol. Tyramine:oxygen oxidoreductase(deaminating)(flavin-containing) (EC 1.4.3.21), encoded by scaffold00013_44990_46165.
- NAD + Tyrosol <-> H+ + NADH + 4-Hydroxyphenylacetaldehyde in the cytosol. 4-Hydroxyphenylethanol:NAD+ oxidoreductase (EC 1.1.1.1), encoded by scaffold00002_304490_305689.
- H2O + O2 + Aminoacetone -> NH3 + H2O2 + 2-Oxopropanal in the cytosol. Aminoacetone:oxygen oxidoreductase(deaminating)(flavin-containing) (EC 1.4.3.21), encoded by scaffold00013_44990_46165.
- NAD + 2-phenylethanol <-> H+ + NADH + alpha-Tolualdehyde in the cytosol. Phenylethylalcohol:NAD+ oxidoreductase (EC 1.1.1.1), encoded by scaffold00002_304490_305689.
- H2O + O2 + Phenethylamine -> NH3 + H2O2 + alpha-Tolualdehyde in the cytosol. Phenethylamine:oxygen oxidoreductase (deaminating) (EC 1.4.3.21), encoded by scaffold00013_44990_46165.
- H2O + O2 + Dopamine -> NH3 + H2O2 + Protocatechuatealdehyde in the cytosol. 4-(2-Aminoethyl)-1,2-benzenediol:oxygen oxidoreductase(deaminating)(flavin-containing) (EC 1.4.3.21), encoded by scaffold00013_44990_46165.
- NAD + 5beta-Cholestane-3alpha,7alpha,26-triol <-> H+ + NADH + 3alpha,7alpha-Dihydroxy-5beta-cholestan-26-al in the cytosol. rxn03282 (EC 1.1.1.1), encoded by scaffold00002_304490_305689.
- NAD + 3,4-Dihydroxyphenylethyleneglycol <-> H+ + NADH + 3,4-Dihydroxymandelaldehyde in the cytosol. 3,4-Dihydroxyphenylethyleneglycol:NAD+ oxidoreductase (EC 1.1.1.1), encoded by scaffold00002_304490_305689.
- NAD + Isoamyl alcohol <-> H+ + NADH + 3-Methylbutanal in the cytosol. 3-Methylbutanol:NAD(P) oxidoreductase (EC 1.1.1.1), encoded by scaffold00002_304490_305689.
- NAD + 1-Naphthalenemethanol <-> H+ + NADH + 1-Naphthaldehyde in the cytosol. 1-hydroxymethylnaphthalene:NAD+ oxidoreductase (EC 1.1.1.1), encoded by scaffold00002_304490_305689.
- NAD + (2-Naphthyl)methanol <-> H+ + NADH + 2-Naphthaldehyde in the cytosol. (2-naphthyl)methanol:NAD+ oxidoreductase (EC 1.1.1.1), encoded by scaffold00002_304490_305689.
- H+ + NADH + Chloral hydrate -> H2O + NAD + Trichloroethanol in the cytosol. Trichloroethanol:NAD+ oxidoreductase (EC 1.1.1.1), encoded by scaffold00002_304490_305689.
- NAD + Choline -> H+ + NADH + Betaine aldehyde in the cytosol. choline dehydrogenase (EC 1.1.1.1), encoded by scaffold00002_304490_305689.
- NADP + Choline <-> H+ + NADPH + Betaine aldehyde in the cytosol. rxn12191 (EC 1.1.1.1), encoded by scaffold00002_304490_305689.
- H+ + NADH + Aldophosphamide <-> NAD + Alcophosphamide in the cytosol. alcophosphamide:NAD+ oxidoreductase (EC 1.1.1.1), encoded by scaffold00002_304490_305689.
- NAD + 2-Phenyl-1,3-propanediol monocarbamate <-> H+ + NADH + 3-Carbamoyl-2-phenylpropionaldehyde in the cytosol. 2-phenyl-1,3-propanediol monocarbamate:NAD+ oxidoreductase (EC 1.1.1.1), encoded by scaffold00002_304490_305689.
- NAD + 4-Hydroxy-5-phenyltetrahydro-1,3-oxazin-2-one <-> H+ + NADH + 5-Phenyl-1,3-oxazinane-2,4-dione in the cytosol. 4-hydroxy-5-phenyltetrahydro-1,3-oxazin-2-one:NAD+ oxidoreductase (EC 1.1.1.1), encoded by scaffold00002_304490_305689.
- NAD + trans-3-Chloro-2-propene-1-ol <-> H+ + NADH + 3-Chloroallyl aldehyde in the cytosol. trans-3-Chloro-2-propene-1-ol:NAD+ oxidoreductase (EC 1.1.1.1), encoded by scaffold00002_304490_305689.
- NAD + cis-3-Chloro-2-propene-1-ol <-> H+ + NADH + cis-3-Chloroallyl aldehyde in the cytosol. cis-3-Chloro-2-propene-1-ol:NAD+ oxidoreductase (EC 1.1.1.1), encoded by scaffold00002_304490_305689.